A KEGG organism pathway
Organism: Hymenobacter sp. NBH84
The steps and any description are KEGG's general ones. This genome's genes are matched to them by orthology.
Only part of this genome's gene assignments is listed here.

[Reactions]
* Acetate <=> Acetyl-CoA. ATP + Acetate + CoA <=> AMP + Diphosphate + Acetyl-CoA (R00235, EC 6.2.1.1). Catalysed by acetyl-CoA synthetase: acs (F1C16_06275).

This pathway is Methane metabolism - Hymenobacter sp. NBH84.
KEGG pathway hyme00680
Class: Metabolism > Energy metabolism
